Pathway: Fructose and mannose metabolism - Rhodopseudomonas palustris TIE-1
KEGG pathway rpt00051
Organism: Rhodopseudomonas palustris TIE-1 (Prokaryotes > Bacteria > Alphaproteobacteria > Rhodopseudomonas)
Projected from a reference pathway through KEGG orthologs, so not all of it need apply to this organism.
Class: Metabolism > Carbohydrate metabolism

GDP-Man biosynthesis, Fru-6P => GDP-Man (module M01000, complete in this genome):
(1) D-Fructose 6-phosphate <=> D-Mannose 6-phosphate. D-Mannose 6-phosphate <=> D-Fructose 6-phosphate (R00772, EC 5.3.1.8). Catalysed by mannose-1-phosphate guanylyltransferase / mannose-6-phosphate isomerase: Rpal_3745.
(2) D-Mannose 6-phosphate <=> D-Mannose 1-phosphate (R01818, EC 5.4.2.8). Catalysed by phosphomannomutase / phosphoglucomutase: Rpal_3744.
(3) D-Mannose 1-phosphate => GDP-mannose. GTP + D-Mannose 1-phosphate <=> Diphosphate + GDP-mannose (R00885, EC 2.7.7.13). Catalysed by mannose-1-phosphate guanylyltransferase: Rpal_4442; mannose-1-phosphate guanylyltransferase / mannose-6-phosphate isomerase: Rpal_3745.

GDP-D-Rha biosynthesis, GDP-Man => GDP-D-Rha (module M01018, complete in this genome):
(1) GDP-mannose => GDP-4-dehydro-6-deoxy-D-mannose. GDP-mannose <=> GDP-4-dehydro-6-deoxy-D-mannose + H2O (R00888, EC 4.2.1.47). Catalysed by GDPmannose 4,6-dehydratase: Rpal_4472.
(2) GDP-4-dehydro-6-deoxy-D-mannose <=> GDP-6-deoxy-D-mannose. GDP-6-deoxy-D-mannose + NAD+ <=> GDP-4-dehydro-6-deoxy-D-mannose + NADH + H+ (R03397, EC 1.1.1.281). Catalysed by GDP-4-dehydro-6-deoxy-D-mannose reductase: Rpal_4473. Alternatively: GDP-6-deoxy-D-mannose + NADP+ <=> GDP-4-dehydro-6-deoxy-D-mannose + NADPH + H+ (R03399, EC 1.1.1.281). Catalysed by GDP-4-dehydro-6-deoxy-D-mannose reductase: Rpal_4473.

Further reactions:
* D-Fructose 6-phosphate => D-Fructose 1,6-bisphosphate. ATP + D-Fructose 6-phosphate <=> ADP + D-Fructose 1,6-bisphosphate (R00756, EC 2.7.1.11). Catalysed by 6-phosphofructokinase 2: Rpal_0383.
* D-Fructose 1,6-bisphosphate => D-Fructose 6-phosphate. D-Fructose 1,6-bisphosphate + H2O <=> D-Fructose 6-phosphate + Orthophosphate (R00762, EC 3.1.3.11). Catalysed by fructose-1,6-bisphosphatase I: Rpal_5126; fructose-1,6-bisphosphatase II / sedoheptulose-1,7-bisphosphatase: Rpal_2784.
* D-Fructose 1,6-bisphosphate <=> D-Glyceraldehyde 3-phosphate. D-Fructose 1,6-bisphosphate <=> Glycerone phosphate + D-Glyceraldehyde 3-phosphate (R01068, EC 4.1.2.13). Catalysed by fructose-bisphosphate aldolase, class I: Rpal_1010; fructose-bisphosphate aldolase, class II: Rpal_5123.
* D-Glyceraldehyde 3-phosphate <=> Glycerone phosphate (R01015, EC 5.3.1.1). Catalysed by triosephosphate isomerase (TIM): Rpal_3233.
* D-Fructose 1-phosphate <=> Glycerone phosphate + D-Glyceraldehyde (R02568, EC 4.1.2.13). Catalysed by fructose-bisphosphate aldolase, class I: Rpal_1010; fructose-bisphosphate aldolase, class II: Rpal_5123.
* D-Mannose => D-Mannose 6-phosphate. Protein N(pi)-phospho-L-histidine + D-Mannose <=> Protein histidine + D-Mannose 6-phosphate (R02630, EC 2.7.1.191). Catalysed by mannose PTS system EIIA component: Rpal_0358.
* 2-Dehydro-3-deoxy-L-rhamnonate => 2,4-Diketo-3-deoxy-L-fuconate. 2-Dehydro-3-deoxy-L-rhamnonate + NAD+ <=> 2,4-Diketo-3-deoxy-L-fuconate + NADH + H+ (R11339, EC 1.1.1.401). Catalysed by 2-dehydro-3-deoxy-L-rhamnonate dehydrogenase (NAD+): Rpal_3964.
* 2,4-Diketo-3-deoxy-L-fuconate => (S)-Lactate. 2,4-Diketo-3-deoxy-L-fuconate + H2O <=> (S)-Lactate + Pyruvate (R10691, EC 3.7.1.26). Catalysed by 2,4-didehydro-3-deoxy-L-rhamnonate hydrolase: Rpal_4912.
* 2-Dehydro-3-deoxy-L-fuconate => 2,4-Diketo-3-deoxy-L-fuconate. 2-Dehydro-3-deoxy-L-fuconate + NAD+ <=> 2,4-Diketo-3-deoxy-L-fuconate + NADH + H+ (R10690, EC 1.1.1.434). Catalysed by 2-dehydro-3-deoxy-L-fuconate 4-dehydrogenase: Rpal_3963.

Modules complete in this genome:
* GDP-Man biosynthesis, Fru-6P => GDP-Man (M01000)
* GDP-D-Rha biosynthesis, GDP-Man => GDP-D-Rha (M01018)
